One subsystem of Lactobacillus johnsonii ATCC 33200 (Tjmoutinho/Lactobacillus), a genome-scale metabolic model of Lactobacillus johnsonii ATCC 33200: 7 reactions and 10 genes.
The model file names no subsystems; reactions are grouped by the subsystem or pathway that their identifiers have in BiGG, VMH, KEGG or MetaCyc, so a group may be only a fragment of its pathway.

1. (R)-Lactate:ferricytochrome-c 2-oxidoreductase, EC 1.1.2.4
   2 Cytochrome c3+ + D-Lactate <=> Pyruvate + 2 H+ + 2 Cytochrome c2+  (cytosol)
   Genes: 525330_._3_._peg_._1488

2. Pyruvate:oxygen 2-oxidoreductase (phosphorylating), EC 1.2.3.3
   O2 + Phosphate + Pyruvate + H+ => CO2 + H2O2 + Acetylphosphate  (cytosol)
   Genes: 525330_._3_._peg_._1535

3. (R)-Lactate:NAD+ oxidoreductase, EC 1.1.1.28
   NAD + D-Lactate <=> NADH + Pyruvate + H+  (cytosol)
   Genes: 525330_._3_._peg_._1488 or 525330_._3_._peg_._1488

4. (S)-Lactate:ferricytochrome-c 2-oxidoreductase, EC 1.1.2.3
   2 Cytochrome c3+ + L-Lactate <=> Pyruvate + 2 H+ + 2 Cytochrome c2+  (cytosol)
   Genes: 525330_._3_._peg_._1039 or 525330_._3_._peg_._1246 or 525330_._3_._peg_._1561 or 525330_._3_._peg_._22

5. phosphate:oxaloacetate carboxy-lyase (adding phosphate;phosphoenolpyruvate-forming), EC 4.1.1.31
   Phosphate + Oxaloacetate + H+ <=> H2O + CO2 + Phosphoenolpyruvate  (cytosol)
   Genes: 525330_._3_._peg_._977

6. oxaloacetate carboxy-lyase (pyruvate-forming), EC 1.1.1.38, 1.1.1.40, 4.1.1.112
   Oxaloacetate + H+ => CO2 + Pyruvate  (cytosol)
   Genes: 525330_._3_._peg_._936

7. (S)-lactate acetaldehyde-lyase (formate-forming), EC 4.1.2.36
   L-Lactate <=> Formate + Acetaldehyde  (cytosol)
   Genes: 525330_._3_._peg_._105 or 525330_._3_._peg_._106

Genes: 525330_._3_._peg_._1535, 525330_._3_._peg_._1488, 525330_._3_._peg_._977, 525330_._3_._peg_._936, 525330_._3_._peg_._1039, 525330_._3_._peg_._1246, 525330_._3_._peg_._1561, 525330_._3_._peg_._22, 525330_._3_._peg_._105, 525330_._3_._peg_._106

Subsystem: Pyruvate metabolism